tarmodelspmobe2 (hongzhonglu/AlphaGEM): Pyruvate metabolism
Organism: an organism or community that the file does not name
20 reactions and 27 genes.

1. acetyl-CoA synthetase (r_0112), EC 6.2.1.1
   acetate + ATP + CoA => acetyl-CoA + AMP + diphosphate  (cytosol)
   Genes: P78773
   Evidence: PMID 8910545

2. acetyl-CoA synthetase nuclear (r_0114), EC 6.2.1.1
   acetate + ATP + CoA => acetyl-CoA + AMP + diphosphate  (nucleus)
   Genes: P78773
   Evidence: PMID 16857587

3. homocitrate synthase (r_0543), EC 2.3.3.14
   2-oxoglutarate + acetyl-CoA + H2O => CoA + H+ + homocitrate  (nucleus)
   Genes: Q9HGN6 or Q9Y823
   Note: MetaNetX ID curated (PR #220)

4. aldehyde dehydrogenase (acetylaldehyde, NADP) (r_0175), EC 1.2.1.5
   acetaldehyde + H2O + NADP(+) => acetate + 2 H+ + NADPH  (mitochondrion)
   Genes: O59808 or O59808 or O14293
   Evidence: PMID 15256563

5. acetyl-CoA synthetase (r_0113), EC 6.2.1.1
   acetate + ATP + CoA => acetyl-CoA + AMP + diphosphate  (mitochondrion)
   Genes: P78773

6. acetyl-CoA hydrolase (r_0111), EC 3.1.2.1
   acetyl-CoA + H2O => acetate + CoA + H+  (mitochondrion)
   Genes: Q9UUJ9

7. succinyl-CoA:acetate CoA transferase (r_4039), EC 3.1.2.1
   acetate + succinyl-CoA <=> acetyl-CoA + succinate  (mitochondrion)
   Genes: Q9UUJ9
   Evidence: PMID 19298859

8. homocitrate synthase (r_1838), EC 2.3.3.14
   2-oxoglutarate + acetyl-CoA + H2O => CoA + H+ + homocitrate  (mitochondrion)
   Genes: Q9HGN6 or Q9Y823
   Note: MetaNetX ID curated (PR #220)

9. hydroxyacylglutathione hydrolase (r_0554), EC 3.1.2.6
   (R)-S-lactoylglutathione + H2O => (R)-lactate + glutathione + H+  (mitochondrion)
   Genes: Q9UT36 or O94250

10. (R)-lactate:ferricytochrome-c 2-oxidoreductase (r_0002), EC 1.1.2.4, 1.1.99.-
   (R)-lactate + 2 ferricytochrome c => 2 ferrocytochrome c + pyruvate  (mitochondrion)
   Genes: Q9C1X2 and P00046
   Note: MetaNetX ID curated (PR #220)

11. malic enzyme (NAD) (r_0718), EC 1.1.1.38
   (S)-malate + NAD => CO2 + NADH + pyruvate  (mitochondrion)
   Genes: Q9P3E3 or P40375
   Evidence: PMID 9603875, 15491864, 22851014

12. malic enzyme (NADP) (r_0719), EC 1.1.1.38
   (S)-malate + NADP(+) => CO2 + NADPH + pyruvate  (mitochondrion)
   Genes: Q9P3E3 or P40375
   Evidence: PMID 9603875, 15491864, 22851014

13. (R)-lactate:ferricytochrome-c 2-oxidoreductase (r_0001), EC 1.1.2.4, 1.1.99.-
   (R)-lactate [cytosol] + 2 ferricytochrome c [mitochondrion] => 2 ferrocytochrome c [mitochondrion] + pyruvate [cytosol]
   Genes: unknown gene
   Note: MetaNetX ID curated (PR #220)

14. pyruvate carboxylase (r_0958), EC 6.4.1.1
   ATP + bicarbonate + pyruvate => ADP + H+ + oxaloacetate + phosphate  (cytosol)
   Genes: Q9UUE1

15. (S)-lactate:ferricytochrome-c 2-oxidoreductase (r_0004), EC 1.1.2.3
   (S)-lactate [cytosol] + 2 ferricytochrome c [mitochondrion] => 2 ferrocytochrome c [mitochondrion] + pyruvate [cytosol]
   Genes: P00046 and Q9HDX2
   Note: MetaNetX ID curated (PR #220)

16. hydroxyacylglutathione hydrolase (r_0553), EC 3.1.2.6
   (R)-S-lactoylglutathione + H2O => (R)-lactate + glutathione + H+  (cytosol)
   Genes: Q9UT36 or O94250

17. (R)-lactate hydro-lyase (r_4236), EC 4.2.1.130
   (R)-lactate + H+ <=> H2O + methylglyoxal  (cytosol)
   Genes: Q09675 or Q10356 or Q10092 or Q09918 or O43084 or O74914
   Note: added after new annotation (PR #142)

18. L-lactaldehyde:NADP+ 1-oxidoreductase (r_0688), EC 1.1.1.-, 1.1.1.21, 1.1.1.265, 1.1.1.283
   H+ + methylglyoxal + NADPH => (S)-lactaldehyde + NADP(+)  (cytosol)
   Genes: O59826 or Q9UT59 or Q9Y7X5 or Q9HDU4 or O74913 or O94563
   Evidence: PMID 12722185

19. lactaldehyde dehydrogenase (r_0696)
   (S)-lactaldehyde + H2O + NAD => (S)-lactate + 2 H+ + NADH  (cytosol)
   Genes: Q9UT59 or Q9Y7X5 or Q9HDU4 or O74913 or O94563
   Evidence: PMID 3908097

20. lactoylglutathione lyase (r_0697), EC 4.4.1.5
   glutathione + methylglyoxal => (R)-S-lactoylglutathione  (cytosol)
   Genes: Q09751